D-Glutamine and D-glutamate metabolism in Shigella dysenteriae serotype 1 (strain Sd197)
Subsystem of Path2Models BMID000000141473, a genome-scale metabolic model of Shigella dysenteriae serotype 1 (strain Sd197). It holds 7 reactions and 19 genes.
The model assigns no subsystems; reactions are grouped by the KEGG pathway of their KEGG reaction, so a group may be only a fragment of its pathway. Arrows are two-way because the pipeline did not curate directions.

- H2O + L-glutamine zwitterion <-> NH4(+) + L-glutamate in the intracellular. L-Glutamine amidohydrolase (EC 1.4.1.13, 1.4.7.1, 3.5.1.2, 3.5.1.38, 4.3.3.6, 6.3.5.4, 6.3.5.5), encoded by SDY_1631 or SDY_3873 or MetaCyc_GJEW_604_MONOMER or MetaCyc_GJEW_54_MONOMER or MetaCyc_GJEW_55_MONOMER or MetaCyc_GJEW_1627_MONOMER or MetaCyc_GJEW_3389_MONOMER or MetaCyc_GJEW_3390_MONOMER. KEGG R00256.
- H2O + NADP(+) + L-glutamate <-> H(+) + NH4(+) + 2-oxoglutarate + NADPH in the intracellular. L-Glutamate:NADP+ oxidoreductase (deaminating) (EC 1.4.1.13, 1.4.1.2, 1.4.1.3, 1.4.1.4), encoded by SDY_1514 or SDY_2329 or SDY_3393 or SDY_3394 or MetaCyc_GJEW_1510_MONOMER or MetaCyc_GJEW_3389_MONOMER or MetaCyc_GJEW_3390_MONOMER. KEGG R00248.
- H2O + NAD(+) + L-glutamate <-> H(+) + NADH(2-) + NH4(+) + 2-oxoglutarate in the intracellular. L-glutamate:NAD+ oxidoreductase (deaminating) (EC 1.4.1.2, 1.4.1.3, 1.4.1.4), encoded by SDY_1514 or SDY_2329 or SDY_3393 or SDY_3394. KEGG R00243.
- NH4(+) + D-glutamate <-> D-glutamine + H2O in the intracellular. D-Glutamine amidohydrolase (EC 3.5.1.2, 3.5.1.35, 3.5.1.38), encoded by SDY_1631. KEGG R01579.
- L-glutamate <-> D-glutamate in the intracellular. glutamate racemase (EC 5.1.1.3), encoded by SDY_3761 or MetaCyc_GJEW_3757_MONOMER. KEGG R00260.
- H(+) + ADP + phosphate + UDP-N-acetylmuramoyl-L-alanyl-D-glutamate(4-) <-> UDP-N-acetylmuramoyl-L-alaninate(3-) + ATP + D-glutamate in the intracellular. UDP-N-acetylmuramoyl-L-alanine:D-glutamate ligase(ADP-forming) (EC 6.3.2.9), encoded by SDY_0118 or MetaCyc_GJEW_117_MONOMER. KEGG R02783.
- H(+) + UDP-N-acetylmuramoyl-L-alaninate(3-) + ADP + phosphate <-> ATP + L-alanine zwitterion + UDP-N-acetyl-alpha-D-muramate in the intracellular. UDP-N-acetylmuramate:L-alanine ligase (ADP-forming) (EC 6.3.2.8), encoded by SDY_0121 or MetaCyc_GJEW_120_MONOMER. KEGG R03193.